# Fatty acid metabolism - Marinagarivorans cellulosilyticus
KEGG pathway marq01212
Organism: Marinagarivorans cellulosilyticus (Prokaryotes > Bacteria > other Gammaproteobacteria > Marinagarivorans)
Projected from a reference pathway through KEGG orthologs, so not all of it need apply to this organism.
Only part of this genome's gene assignments is listed here.
Class: Pathway map

## Fatty acid biosynthesis, elongation (module M00083, complete in this genome)
1. Acetyl-[acyl-carrier protein] + Malonyl-[acyl-carrier protein] => Acetoacetyl-[acp]. Acetyl-[acyl-carrier protein] + Malonyl-[acyl-carrier protein] <=> Acetoacetyl-[acp] + CO2 + Acyl-carrier protein (R04355, EC 2.3.1.179, 2.3.1.41). Catalysed by 3-oxoacyl-[acyl-carrier-protein] synthase I: MARGE09_P0942, MARGE09_P1015; 3-oxoacyl-[acyl-carrier-protein] synthase II: MARGE09_P0954, MARGE09_P1033.
2. Acetoacetyl-[acp] => (3R)-3-Hydroxybutanoyl-[acyl-carrier protein]. (3R)-3-Hydroxybutanoyl-[acyl-carrier protein] + NADP+ <=> Acetoacetyl-[acp] + NADPH + H+ (R04533, EC 1.1.1.100). Catalysed by 3-oxoacyl-[acyl-carrier protein] reductase: MARGE09_P0952, MARGE09_P1032, MARGE09_P2101, MARGE09_P2527.
3. (3R)-3-Hydroxybutanoyl-[acyl-carrier protein] => But-2-enoyl-[acyl-carrier protein]. (3R)-3-Hydroxybutanoyl-[acyl-carrier protein] <=> But-2-enoyl-[acyl-carrier protein] + H2O (R04428, EC 4.2.1.59). Catalysed by 3-hydroxyacyl-[acyl-carrier protein] dehydratase / trans-2-decenoyl-[acyl-carrier protein] isomerase: MARGE09_P0943; 3-hydroxyacyl-[acyl-carrier-protein] dehydratase: MARGE09_P1704.
4. But-2-enoyl-[acyl-carrier protein] => Butyryl-[acp]. Butyryl-[acp] + NAD+ <=> But-2-enoyl-[acyl-carrier protein] + NADH + H+ (R04429, EC 1.3.1.9). Catalysed by enoyl-[acyl-carrier protein] reductase / trans-2-enoyl-CoA reductase (NAD+): MARGE09_P1119.
5. Butyryl-[acp] + Malonyl-[acyl-carrier protein] => 3-Oxohexanoyl-[acp]. Butyryl-[acp] + Malonyl-[acyl-carrier protein] <=> 3-Oxohexanoyl-[acp] + CO2 + Acyl-carrier protein (R04952, EC 2.3.1.179, 2.3.1.41). Catalysed by 3-oxoacyl-[acyl-carrier-protein] synthase I: MARGE09_P0942, MARGE09_P1015; 3-oxoacyl-[acyl-carrier-protein] synthase II: MARGE09_P0954, MARGE09_P1033.
6. 3-Oxohexanoyl-[acp] => (3R)-3-Hydroxyhexanoyl-[acyl-carrier protein]. (3R)-3-Hydroxyhexanoyl-[acyl-carrier protein] + NADP+ <=> 3-Oxohexanoyl-[acp] + NADPH + H+ (R04953, EC 1.1.1.100). Catalysed by 3-oxoacyl-[acyl-carrier protein] reductase: MARGE09_P0952, MARGE09_P1032, MARGE09_P2101, MARGE09_P2527.
7. (3R)-3-Hydroxyhexanoyl-[acyl-carrier protein] => trans-Hex-2-enoyl-[acp]. (3R)-3-Hydroxyhexanoyl-[acyl-carrier protein] <=> trans-Hex-2-enoyl-[acp] + H2O (R04954, EC 4.2.1.59). Catalysed by 3-hydroxyacyl-[acyl-carrier protein] dehydratase / trans-2-decenoyl-[acyl-carrier protein] isomerase: MARGE09_P0943; 3-hydroxyacyl-[acyl-carrier-protein] dehydratase: MARGE09_P1704.
8. trans-Hex-2-enoyl-[acp] => Hexanoyl-[acp]. Hexanoyl-[acp] + NAD+ <=> trans-Hex-2-enoyl-[acp] + NADH + H+ (R04955, EC 1.3.1.9). Catalysed by enoyl-[acyl-carrier protein] reductase / trans-2-enoyl-CoA reductase (NAD+): MARGE09_P1119.
9. Hexanoyl-[acp] + Malonyl-[acyl-carrier protein] => 3-Oxooctanoyl-[acp]. Hexanoyl-[acp] + Malonyl-[acyl-carrier protein] <=> 3-Oxooctanoyl-[acp] + CO2 + Acyl-carrier protein (R04957, EC 2.3.1.179, 2.3.1.41). Catalysed by 3-oxoacyl-[acyl-carrier-protein] synthase I: MARGE09_P0942, MARGE09_P1015; 3-oxoacyl-[acyl-carrier-protein] synthase II: MARGE09_P0954, MARGE09_P1033.
10. 3-Oxooctanoyl-[acp] => (3R)-3-Hydroxyoctanoyl-[acyl-carrier protein]. (3R)-3-Hydroxyoctanoyl-[acyl-carrier protein] + NADP+ <=> 3-Oxooctanoyl-[acp] + NADPH + H+ (R04536, EC 1.1.1.100). Catalysed by 3-oxoacyl-[acyl-carrier protein] reductase: MARGE09_P0952, MARGE09_P1032, MARGE09_P2101, MARGE09_P2527.
11. (3R)-3-Hydroxyoctanoyl-[acyl-carrier protein] => trans-Oct-2-enoyl-[acp]. (3R)-3-Hydroxyoctanoyl-[acyl-carrier protein] <=> trans-Oct-2-enoyl-[acp] + H2O (R04537, EC 4.2.1.59). Catalysed by 3-hydroxyacyl-[acyl-carrier protein] dehydratase / trans-2-decenoyl-[acyl-carrier protein] isomerase: MARGE09_P0943; 3-hydroxyacyl-[acyl-carrier-protein] dehydratase: MARGE09_P1704.
12. trans-Oct-2-enoyl-[acp] => Octanoyl-[acp]. Octanoyl-[acp] + NAD+ <=> trans-Oct-2-enoyl-[acp] + NADH + H+ (R04958, EC 1.3.1.9). Catalysed by enoyl-[acyl-carrier protein] reductase / trans-2-enoyl-CoA reductase (NAD+): MARGE09_P1119.
13. Octanoyl-[acp] + Malonyl-[acyl-carrier protein] => 3-Oxodecanoyl-[acp]. Octanoyl-[acp] + Malonyl-[acyl-carrier protein] <=> 3-Oxodecanoyl-[acp] + CO2 + Acyl-carrier protein (R04960, EC 2.3.1.179, 2.3.1.41). Catalysed by 3-oxoacyl-[acyl-carrier-protein] synthase I: MARGE09_P0942, MARGE09_P1015; 3-oxoacyl-[acyl-carrier-protein] synthase II: MARGE09_P0954, MARGE09_P1033.
14. 3-Oxodecanoyl-[acp] => (3R)-3-Hydroxydecanoyl-[acyl-carrier protein]. (3R)-3-Hydroxydecanoyl-[acyl-carrier protein] + NADP+ <=> 3-Oxodecanoyl-[acp] + NADPH (R04534, EC 1.1.1.100). Catalysed by 3-oxoacyl-[acyl-carrier protein] reductase: MARGE09_P0952, MARGE09_P1032, MARGE09_P2101, MARGE09_P2527.
15. (3R)-3-Hydroxydecanoyl-[acyl-carrier protein] => trans-Dec-2-enoyl-[acp]. (3R)-3-Hydroxydecanoyl-[acyl-carrier protein] <=> trans-Dec-2-enoyl-[acp] + H2O (R04535, EC 4.2.1.59). Catalysed by 3-hydroxyacyl-[acyl-carrier protein] dehydratase / trans-2-decenoyl-[acyl-carrier protein] isomerase: MARGE09_P0943; 3-hydroxyacyl-[acyl-carrier-protein] dehydratase: MARGE09_P1704.
16. trans-Dec-2-enoyl-[acp] => Decanoyl-[acp]. Decanoyl-[acp] + NAD+ <=> trans-Dec-2-enoyl-[acp] + NADH + H+ (R04961, EC 1.3.1.9). Catalysed by enoyl-[acyl-carrier protein] reductase / trans-2-enoyl-CoA reductase (NAD+): MARGE09_P1119.
17. Decanoyl-[acp] + Malonyl-[acyl-carrier protein] => 3-Oxododecanoyl-[acp]. Decanoyl-[acp] + Malonyl-[acyl-carrier protein] <=> 3-Oxododecanoyl-[acp] + CO2 + Acyl-carrier protein (R04963, EC 2.3.1.179, 2.3.1.41). Catalysed by 3-oxoacyl-[acyl-carrier-protein] synthase I: MARGE09_P0942, MARGE09_P1015; 3-oxoacyl-[acyl-carrier-protein] synthase II: MARGE09_P0954, MARGE09_P1033.
18. 3-Oxododecanoyl-[acp] => (3R)-3-Hydroxydodecanoyl-[acyl-carrier protein]. (3R)-3-Hydroxydodecanoyl-[acyl-carrier protein] + NADP+ <=> 3-Oxododecanoyl-[acp] + NADPH + H+ (R04964, EC 1.1.1.100). Catalysed by 3-oxoacyl-[acyl-carrier protein] reductase: MARGE09_P0952, MARGE09_P1032, MARGE09_P2101, MARGE09_P2527.
19. (3R)-3-Hydroxydodecanoyl-[acyl-carrier protein] => trans-Dodec-2-enoyl-[acp]. (3R)-3-Hydroxydodecanoyl-[acyl-carrier protein] <=> trans-Dodec-2-enoyl-[acp] + H2O (R04965, EC 4.2.1.59). Catalysed by 3-hydroxyacyl-[acyl-carrier protein] dehydratase / trans-2-decenoyl-[acyl-carrier protein] isomerase: MARGE09_P0943; 3-hydroxyacyl-[acyl-carrier-protein] dehydratase: MARGE09_P1704.
20. trans-Dodec-2-enoyl-[acp] => Dodecanoyl-[acyl-carrier protein]. Dodecanoyl-[acyl-carrier protein] + NAD+ <=> trans-Dodec-2-enoyl-[acp] + NADH + H+ (R04724, EC 1.3.1.9). Catalysed by enoyl-[acyl-carrier protein] reductase / trans-2-enoyl-CoA reductase (NAD+): MARGE09_P1119.
21. Dodecanoyl-[acyl-carrier protein] + Malonyl-[acyl-carrier protein] => 3-Oxotetradecanoyl-[acp]. Dodecanoyl-[acyl-carrier protein] + Malonyl-[acyl-carrier protein] <=> 3-Oxotetradecanoyl-[acp] + CO2 + Acyl-carrier protein (R04726, EC 2.3.1.179, 2.3.1.41). Catalysed by 3-oxoacyl-[acyl-carrier-protein] synthase I: MARGE09_P0942, MARGE09_P1015; 3-oxoacyl-[acyl-carrier-protein] synthase II: MARGE09_P0954, MARGE09_P1033.
22. 3-Oxotetradecanoyl-[acp] => (3R)-3-Hydroxytetradecanoyl-[acyl-carrier protein]. (3R)-3-Hydroxytetradecanoyl-[acyl-carrier protein] + NADP+ <=> 3-Oxotetradecanoyl-[acp] + NADPH + H+ (R04566, EC 1.1.1.100). Catalysed by 3-oxoacyl-[acyl-carrier protein] reductase: MARGE09_P0952, MARGE09_P1032, MARGE09_P2101, MARGE09_P2527.
23. (3R)-3-Hydroxytetradecanoyl-[acyl-carrier protein] => trans-Tetradec-2-enoyl-[acp]. (3R)-3-Hydroxytetradecanoyl-[acyl-carrier protein] <=> trans-Tetradec-2-enoyl-[acp] + H2O (R04568, EC 4.2.1.59). Catalysed by 3-hydroxyacyl-[acyl-carrier protein] dehydratase / trans-2-decenoyl-[acyl-carrier protein] isomerase: MARGE09_P0943; 3-hydroxyacyl-[acyl-carrier-protein] dehydratase: MARGE09_P1704.
24. trans-Tetradec-2-enoyl-[acp] => Tetradecanoyl-[acp]. Tetradecanoyl-[acp] + NAD+ <=> trans-Tetradec-2-enoyl-[acp] + NADH + H+ (R04966, EC 1.3.1.9). Catalysed by enoyl-[acyl-carrier protein] reductase / trans-2-enoyl-CoA reductase (NAD+): MARGE09_P1119.
25. Tetradecanoyl-[acp] + Malonyl-[acyl-carrier protein] => 3-Oxohexadecanoyl-[acp]. Tetradecanoyl-[acp] + Malonyl-[acyl-carrier protein] <=> 3-Oxohexadecanoyl-[acp] + CO2 + Acyl-carrier protein (R04968, EC 2.3.1.179, 2.3.1.41). Catalysed by 3-oxoacyl-[acyl-carrier-protein] synthase I: MARGE09_P0942, MARGE09_P1015; 3-oxoacyl-[acyl-carrier-protein] synthase II: MARGE09_P0954, MARGE09_P1033.
26. 3-Oxohexadecanoyl-[acp] => (3R)-3-Hydroxypalmitoyl-[acyl-carrier protein]. (3R)-3-Hydroxypalmitoyl-[acyl-carrier protein] + NADP+ <=> 3-Oxohexadecanoyl-[acp] + NADPH + H+ (R04543, EC 1.1.1.100). Catalysed by 3-oxoacyl-[acyl-carrier protein] reductase: MARGE09_P0952, MARGE09_P1032, MARGE09_P2101, MARGE09_P2527.
27. (3R)-3-Hydroxypalmitoyl-[acyl-carrier protein] => trans-Hexadec-2-enoyl-[acp]. (3R)-3-Hydroxypalmitoyl-[acyl-carrier protein] <=> trans-Hexadec-2-enoyl-[acp] + H2O (R04544, EC 4.2.1.59). Catalysed by 3-hydroxyacyl-[acyl-carrier protein] dehydratase / trans-2-decenoyl-[acyl-carrier protein] isomerase: MARGE09_P0943; 3-hydroxyacyl-[acyl-carrier-protein] dehydratase: MARGE09_P1704.
28. trans-Hexadec-2-enoyl-[acp] => Hexadecanoyl-[acp]. Hexadecanoyl-[acp] + NAD+ <=> trans-Hexadec-2-enoyl-[acp] + NADH + H+ (R04969, EC 1.3.1.9). Catalysed by enoyl-[acyl-carrier protein] reductase / trans-2-enoyl-CoA reductase (NAD+): MARGE09_P1119.

## beta-Oxidation (module M00087, complete in this genome)
1. Palmitoyl-CoA => trans-Hexadec-2-enoyl-CoA. Palmitoyl-CoA + FAD <=> trans-Hexadec-2-enoyl-CoA + FADH2 (R01279, EC 1.3.8.7). Catalysed by acyl-CoA dehydrogenase: MARGE09_P3800.
2. trans-Hexadec-2-enoyl-CoA <=> (S)-3-Hydroxyhexadecanoyl-CoA. (S)-3-Hydroxyhexadecanoyl-CoA <=> trans-Hexadec-2-enoyl-CoA + H2O (R04738, EC 4.2.1.17). Catalysed by 3-hydroxyacyl-CoA dehydrogenase / enoyl-CoA hydratase / 3-hydroxybutyryl-CoA epimerase / enoyl-CoA isomerase: MARGE09_P2275.
3. (S)-3-Hydroxyhexadecanoyl-CoA <=> 3-Oxopalmitoyl-CoA. (S)-3-Hydroxyhexadecanoyl-CoA + NAD+ <=> 3-Oxopalmitoyl-CoA + NADH + H+ (R04737, EC 1.1.1.35). Catalysed by 3-hydroxyacyl-CoA dehydrogenase / enoyl-CoA hydratase / 3-hydroxybutyryl-CoA epimerase / enoyl-CoA isomerase: MARGE09_P2275.
4. 3-Oxopalmitoyl-CoA <=> Tetradecanoyl-CoA + Acetyl-CoA. Tetradecanoyl-CoA + Acetyl-CoA <=> CoA + 3-Oxopalmitoyl-CoA (R03991, EC 2.3.1.16). Catalysed by acetyl-CoA acyltransferase: MARGE09_P2276.
5. Tetradecanoyl-CoA => trans-Tetradec-2-enoyl-CoA. Tetradecanoyl-CoA + FAD <=> trans-Tetradec-2-enoyl-CoA + FADH2 (R03990, EC 1.3.8.7). Catalysed by acyl-CoA dehydrogenase: MARGE09_P3800.
6. trans-Tetradec-2-enoyl-CoA <=> (S)-3-Hydroxytetradecanoyl-CoA. (S)-3-Hydroxytetradecanoyl-CoA <=> trans-Tetradec-2-enoyl-CoA + H2O (R04740, EC 4.2.1.17). Catalysed by 3-hydroxyacyl-CoA dehydrogenase / enoyl-CoA hydratase / 3-hydroxybutyryl-CoA epimerase / enoyl-CoA isomerase: MARGE09_P2275.
7. (S)-3-Hydroxytetradecanoyl-CoA <=> 3-Oxotetradecanoyl-CoA. (S)-3-Hydroxytetradecanoyl-CoA + NAD+ <=> 3-Oxotetradecanoyl-CoA + NADH (R04739, EC 1.1.1.35). Catalysed by 3-hydroxyacyl-CoA dehydrogenase / enoyl-CoA hydratase / 3-hydroxybutyryl-CoA epimerase / enoyl-CoA isomerase: MARGE09_P2275.
8. 3-Oxotetradecanoyl-CoA <=> Lauroyl-CoA + Acetyl-CoA. Lauroyl-CoA + Acetyl-CoA <=> CoA + 3-Oxotetradecanoyl-CoA (R03858, EC 2.3.1.16). Catalysed by acetyl-CoA acyltransferase: MARGE09_P2276.
9. Lauroyl-CoA => 2-trans-Dodecenoyl-CoA. Lauroyl-CoA + FAD <=> 2-trans-Dodecenoyl-CoA + FADH2 (R03857, EC 1.3.8.7). Catalysed by acyl-CoA dehydrogenase: MARGE09_P3800.
10. 2-trans-Dodecenoyl-CoA <=> (S)-3-Hydroxydodecanoyl-CoA. (S)-3-Hydroxydodecanoyl-CoA <=> 2-trans-Dodecenoyl-CoA + H2O (R04170, EC 4.2.1.17). Catalysed by 3-hydroxyacyl-CoA dehydrogenase / enoyl-CoA hydratase / 3-hydroxybutyryl-CoA epimerase / enoyl-CoA isomerase: MARGE09_P2275.
11. (S)-3-Hydroxydodecanoyl-CoA <=> 3-Oxododecanoyl-CoA. (S)-3-Hydroxydodecanoyl-CoA + NAD+ <=> 3-Oxododecanoyl-CoA + NADH + H+ (R04741, EC 1.1.1.35). Catalysed by 3-hydroxyacyl-CoA dehydrogenase / enoyl-CoA hydratase / 3-hydroxybutyryl-CoA epimerase / enoyl-CoA isomerase: MARGE09_P2275.
12. 3-Oxododecanoyl-CoA <=> Decanoyl-CoA + Acetyl-CoA. Decanoyl-CoA + Acetyl-CoA <=> CoA + 3-Oxododecanoyl-CoA (R04742, EC 2.3.1.16). Catalysed by acetyl-CoA acyltransferase: MARGE09_P2276.
13. Decanoyl-CoA => trans-Dec-2-enoyl-CoA. Decanoyl-CoA + FAD <=> trans-Dec-2-enoyl-CoA + FADH2 (R04754, EC 1.3.8.7). Catalysed by acyl-CoA dehydrogenase: MARGE09_P3800.
14. trans-Dec-2-enoyl-CoA <=> (S)-Hydroxydecanoyl-CoA. (S)-Hydroxydecanoyl-CoA <=> trans-Dec-2-enoyl-CoA + H2O (R04744, EC 4.2.1.17). Catalysed by 3-hydroxyacyl-CoA dehydrogenase / enoyl-CoA hydratase / 3-hydroxybutyryl-CoA epimerase / enoyl-CoA isomerase: MARGE09_P2275.
15. (S)-Hydroxydecanoyl-CoA <=> 3-Oxodecanoyl-CoA. Reaction R04743.
16. 3-Oxodecanoyl-CoA <=> Octanoyl-CoA + Acetyl-CoA. Octanoyl-CoA + Acetyl-CoA <=> CoA + 3-Oxodecanoyl-CoA (R03778, EC 2.3.1.16). Catalysed by acetyl-CoA acyltransferase: MARGE09_P2276.
17. Octanoyl-CoA => trans-Oct-2-enoyl-CoA. Octanoyl-CoA + FAD <=> trans-Oct-2-enoyl-CoA + FADH2 (R03777, EC 1.3.8.7). Catalysed by acyl-CoA dehydrogenase: MARGE09_P3800.
18. trans-Oct-2-enoyl-CoA <=> (S)-3-Hydroxyoctanoyl-CoA. (S)-3-Hydroxyoctanoyl-CoA <=> trans-Oct-2-enoyl-CoA + H2O (R04746, EC 4.2.1.17). Catalysed by 3-hydroxyacyl-CoA dehydrogenase / enoyl-CoA hydratase / 3-hydroxybutyryl-CoA epimerase / enoyl-CoA isomerase: MARGE09_P2275.
19. (S)-3-Hydroxyoctanoyl-CoA <=> 3-Oxooctanoyl-CoA. (S)-3-Hydroxyoctanoyl-CoA + NAD+ <=> 3-Oxooctanoyl-CoA + NADH + H+ (R04745, EC 1.1.1.35). Catalysed by 3-hydroxyacyl-CoA dehydrogenase / enoyl-CoA hydratase / 3-hydroxybutyryl-CoA epimerase / enoyl-CoA isomerase: MARGE09_P2275.
20. 3-Oxooctanoyl-CoA <=> Hexanoyl-CoA + Acetyl-CoA. Hexanoyl-CoA + Acetyl-CoA <=> CoA + 3-Oxooctanoyl-CoA (R04747, EC 2.3.1.16). Catalysed by acetyl-CoA acyltransferase: MARGE09_P2276.
21. Hexanoyl-CoA => trans-Hex-2-enoyl-CoA. Hexanoyl-CoA + FAD <=> trans-Hex-2-enoyl-CoA + FADH2 (R04751, EC 1.3.8.7). Catalysed by acyl-CoA dehydrogenase: MARGE09_P3800.
22. trans-Hex-2-enoyl-CoA <=> (S)-Hydroxyhexanoyl-CoA. (S)-Hydroxyhexanoyl-CoA <=> trans-Hex-2-enoyl-CoA + H2O (R04749, EC 4.2.1.17). Catalysed by 3-hydroxyacyl-CoA dehydrogenase / enoyl-CoA hydratase / 3-hydroxybutyryl-CoA epimerase / enoyl-CoA isomerase: MARGE09_P2275.
23. (S)-Hydroxyhexanoyl-CoA <=> 3-Oxohexanoyl-CoA. (S)-Hydroxyhexanoyl-CoA + NAD+ <=> 3-Oxohexanoyl-CoA + NADH + H+ (R04748, EC 1.1.1.35). Catalysed by 3-hydroxyacyl-CoA dehydrogenase / enoyl-CoA hydratase / 3-hydroxybutyryl-CoA epimerase / enoyl-CoA isomerase: MARGE09_P2275.
24. 3-Oxohexanoyl-CoA <=> Butanoyl-CoA + Acetyl-CoA. Acetyl-CoA + Butanoyl-CoA <=> CoA + 3-Oxohexanoyl-CoA (R01177, EC 2.3.1.16, 2.3.1.9). Catalysed by acetyl-CoA C-acetyltransferase: MARGE09_P0661, MARGE09_P0961; acetyl-CoA acyltransferase: MARGE09_P2276.
25. Butanoyl-CoA <=> Crotonoyl-CoA. Butanoyl-CoA + FAD <=> FADH2 + Crotonoyl-CoA (R01175, EC 1.3.8.7). Catalysed by acyl-CoA dehydrogenase: MARGE09_P3800.
26. Crotonoyl-CoA <=> (S)-3-Hydroxybutanoyl-CoA. (S)-3-Hydroxybutanoyl-CoA <=> Crotonoyl-CoA + H2O (R03026, EC 4.2.1.17). Catalysed by 3-hydroxyacyl-CoA dehydrogenase / enoyl-CoA hydratase / 3-hydroxybutyryl-CoA epimerase / enoyl-CoA isomerase: MARGE09_P2275.
27. (S)-3-Hydroxybutanoyl-CoA <=> Acetoacetyl-CoA. (S)-3-Hydroxybutanoyl-CoA + NAD+ <=> Acetoacetyl-CoA + NADH + H+ (R01975, EC 1.1.1.35). Catalysed by 3-hydroxyacyl-CoA dehydrogenase / enoyl-CoA hydratase / 3-hydroxybutyryl-CoA epimerase / enoyl-CoA isomerase: MARGE09_P2275.
28. Acetoacetyl-CoA <=> Acetyl-CoA. 2 Acetyl-CoA <=> CoA + Acetoacetyl-CoA (R00238, EC 2.3.1.16, 2.3.1.9). Catalysed by acetyl-CoA C-acetyltransferase: MARGE09_P0661, MARGE09_P0961; acetyl-CoA acyltransferase: MARGE09_P2276.

## Fatty acid biosynthesis, initiation (module M00082, complete in this genome)
1. Acetyl-CoA => Malonyl-CoA. ATP + Acetyl-CoA + HCO3- <=> ADP + Orthophosphate + Malonyl-CoA (R00742, EC 6.4.1.2). Catalysed by acetyl-CoA carboxylase, biotin carboxylase subunit: MARGE09_P0501; acetyl-CoA carboxylase carboxyl transferase subunit alpha: MARGE09_P0960; acetyl-CoA carboxylase carboxyl transferase subunit beta: MARGE09_P1977; acetyl-CoA carboxylase biotin carboxyl carrier protein: MARGE09_P0502.
2. Malonyl-CoA => Malonyl-[acyl-carrier protein]. Malonyl-CoA + Acyl-carrier protein <=> CoA + Malonyl-[acyl-carrier protein] (R01626, EC 2.3.1.39). Catalysed by [acyl-carrier-protein] S-malonyltransferase: MARGE09_P0951.
3. From the substrate of step 1: Acetyl-CoA => Acetyl-[acyl-carrier protein]. Reaction R01624.
4. Acetyl-[acyl-carrier protein] + Malonyl-[acyl-carrier protein] => Acetoacetyl-[acp]. Reaction R04355 (MARGE09_P0942, MARGE09_P1015, MARGE09_P0954, MARGE09_P1033), as in step 1 of module M00083.
Alternative to steps 3-4: Acetyl-CoA + Malonyl-[acyl-carrier protein] => Acetoacetyl-[acp]. Acetyl-CoA + Malonyl-[acyl-carrier protein] <=> Acetoacetyl-[acp] + CoA + CO2 (R10707, EC 2.3.1.180). Catalysed by acetoacetyl-[acyl-carrier protein] synthase: MARGE09_P2273.

## Further reactions
Hexadecanoic acid => Palmitoyl-CoA. ATP + Hexadecanoic acid + CoA <=> AMP + Palmitoyl-CoA + Diphosphate (R01280, EC 6.2.1.3). Catalysed by long-chain-fatty-acid---CoA ligase: MARGE09_P2975.
Hexadecanoyl-[acp] => 3-Oxostearoyl-[acp]. Hexadecanoyl-[acp] + Malonyl-[acyl-carrier protein] <=> 3-Oxostearoyl-[acp] + Acyl-carrier protein + CO2 (R07762, EC 2.3.1.179, 2.3.1.41). Catalysed by 3-oxoacyl-[acyl-carrier-protein] synthase I: MARGE09_P0942, MARGE09_P1015; 3-oxoacyl-[acyl-carrier-protein] synthase II: MARGE09_P0954, MARGE09_P1033.
3-Oxostearoyl-[acp] => (3R)-3-Hydroxyoctadecanoyl-[acyl-carrier protein]. 3-Oxostearoyl-[acp] + NADPH + H+ <=> (3R)-3-Hydroxyoctadecanoyl-[acyl-carrier protein] + NADP+ (R07763, EC 1.1.1.100). Catalysed by 3-oxoacyl-[acyl-carrier protein] reductase: MARGE09_P0952, MARGE09_P1032, MARGE09_P2101, MARGE09_P2527.
(3R)-3-Hydroxyoctadecanoyl-[acyl-carrier protein] => (2E)-Octadecenoyl-[acp]. (3R)-3-Hydroxyoctadecanoyl-[acyl-carrier protein] <=> (2E)-Octadecenoyl-[acp] + H2O (R07764, EC 2.3.1.-, 4.2.1.-). Catalysed by 3-hydroxyacyl-[acyl-carrier-protein] dehydratase: MARGE09_P1704.

## Modules complete in this genome
beta-Oxidation, acyl-CoA synthesis (M00086)
Fatty acid biosynthesis, initiation (M00082)
Fatty acid biosynthesis, elongation (M00083)
beta-Oxidation (M00087)
